MetaCyc:chorismate biosynthesis from 3-dehydroquinate in Arabidopsis thaliana
Subsystem of Model Exported from COBRA Toolbox (emilpaulitz/PCM), a genome-scale metabolic model of Arabidopsis thaliana. It holds 5 reactions and 4 genes.

1. 3-dehydroquinate hydro-lyase, EC 4.2.1.10
   3-Dehydroquinate <-> H2O, water + 3-Dehydroshikimate  (chloroplast)

2. shikimate:NADP+ 3-oxidoreductase, EC 1.1.1.25, 1.1.1.282
   NADPH + H+, proton + 3-Dehydroshikimate -> NADP+ + Shikimate  (chloroplast)

3. SA kinase, EC 2.7.1.71
   Adenosine 5-triphosphate + Shikimate -> Adenosine 5-diphosphate + H+, proton + Shikimate 3-phosphate  (chloroplast)

4. phosphoenolpyruvate:3-phosphoshikimate 5-O-(1-carboxyvinyl)-transferase, EC 2.5.1.19
   Phosphoenolpyruvate + Shikimate 3-phosphate <-> Orthophosphate + 5-Enolpyruvyl-shikimate-3-phosphate  (chloroplast)
   Genes: T459_01480 or lcl_AYRZ02000001.1_prot_PHT93598.1_1480

5. 5-O-(1-Carboxyvinyl)-3-phosphoshikimate phosphate-lyase (chorismate-forming), EC 4.2.3.5
   5-Enolpyruvyl-shikimate-3-phosphate -> Orthophosphate + Chorismate  (chloroplast)
   Genes: T459_13993 or T459_13994